L-tyrosine degradation III in an organism or community that the file does not name
Subsystem of bin_155 (David-Lee86/min-com-choc), a genome-scale metabolic model of an organism or community that the file does not name. It holds 4 reactions and 11 genes.

1. L-Tyrosine:2-oxoglutarate aminotransferase
   L-tyrosine + 2-oxoglutarate <=> 3-(4-hydroxyphenyl)pyruvate + L-glutamate  (cytosol)
   Genes: (bin_155_contig166_7036_7497_-) or (bin_155_contig1061_1_141_-) or (bin_155_contig166_8026_8199_-) or (bin_155_contig166_7659_8021_-) or (bin_155_contig389_5302_5523_+) or (bin_155_contig588_3308_3466_-) or (bin_155_contig389_4578_5246_+) or (bin_155_contig588_2611_2895_-) or (bin_155_contig588_3548_3721_-)

2. 4-hydroxyphenylpyruvate carboxy-lyase
   3-(4-hydroxyphenyl)pyruvate + H+ => (4-hydroxyphenyl)acetaldehyde + CO2  (cytosol)

3. 4-Hydroxyphenylethanol:NAD+ oxidoreductase
   H+ + (4-hydroxyphenyl)acetaldehyde + NADH => 4-tyrosol + NAD+  (cytosol)
   Genes: (bin_155_contig1_2663_2887_-) or (bin_155_contig1_2874_3071_-)

4. L-tyrosine:pyruvate aminotransferase
   L-tyrosine + pyruvate <=> 3-(4-hydroxyphenyl)pyruvate + L-alanine  (cytosol)